# Phosphatidylcholine/Phosphatidylethanolamine Biosynthesis PC(14:0/16:1(9Z)) | PE(14:0/16:1(9Z)) (SMP0100125, PW101152)

Organism: Caenorhabditis elegans
Category: Metabolite Pathway / Metabolic

## Description
Phosphatidylcholines (PC) are a class of phospholipids that incorporate a phosphocholine headgroup into a diacylglycerol backbone. They are the most abundant phospholipid in eukaryotic cell membranes and has both structural and signalling roles. In eukaryotes, there exist two phosphatidylcholine biosynthesis pathways: the Kennedy pathway and the methylation pathway. The Kennedy pathway begins with the direct phosphorylation of free choline into phosphocholine followed by conversion into CDP-choline and subsequently phosphatidylcholine. It is the major synthesis route in animals. In the visualization, all enzymes that are dark green in colour are membrane-localized. The first reaction of the Kennedy pathway involves the cytosol-localized enzyme choline/ethanolamine kinase catalyzing the conversion of choline into phosphocholine. Second, choline-phosphate cytidylyltransferase, localized to the endoplasmic reticulum membrane, catalyzes the conversion of phosphocholine to CDP-choline. Last, choline/ethanolaminephosphotransferase catalyzes phosphatidylcholine biosynthesis from CDP-choline. It requires either magnesium or manganese ions as cofactors. A parallel Kennedy pathway forms phosphatidylethanolamine from ethanolamine. Phosphatidylethanolamines (PE) are a class of phospholipids that incorporate a phosphoric acid headgroup into a diacylglycerol backbone. They are the second most abundant phospholipid in eukaryotic cell membranes, and contrary to phosphatidylcholine, they are concentrated with phosphatidylserine in the cell membrane's inner leaflet. Phosphatidylethanolamine is also synthesized from phosphatidylserine at the mitochondrial inner membrane by phosphatidylserine decarboxylase. Phosphatidylserine, itself, is synthesized using a base-exchange reaction with phosphatidylcholine. This reaction is catalyzed by phosphatidylserine synthase which is located in the endoplasmic reticulum membrane.

## Steps
1. Ethanolamine + Adenosine triphosphate => Adenosine diphosphate + Hydrogen Ion + O-Phosphoethanolamine; catalysed by Putative choline kinase B3 (ckb-3); EC 2.7.1.82
2. Cytidine triphosphate + O-Phosphoethanolamine => CDP-Ethanolamine + Pyrophosphate; catalysed by Phosphocholine CYtidylylTransferase (pcyt-2.1); EC 2.7.7.14
3. CDP-Ethanolamine + DG(14:0/16:1(9Z)/0:0) => Cytidine monophosphate + PE(14:0/16:1(9Z)); catalysed by Choline/EthanolaminePhosphoTransferase (cept-1)
4. Transport: PE(14:0/16:1(9Z)) [Endoplasmic Reticulum Membrane] => PE(14:0/16:1(9Z)) [Mitochondrial Inner Membrane]
5. Transport: PS(14:0/16:1(9Z)) [Endoplasmic Reticulum Membrane] => PS(14:0/16:1(9Z)) [Mitochondrial Inner Membrane]
6. PS(14:0/16:1(9Z)) => PE(14:0/16:1(9Z)) + Carbon dioxide; catalysed by Phosphatidylserine decarboxylase proenzyme, mitochondrial (psd-1)
7. L-Serine + PC(14:0/16:1(9Z)) => PS(14:0/16:1(9Z)) + Choline; catalysed by PhosphatidylSerine SYnthase (pssy-1); EC 2.7.8.-
8. Choline + Adenosine triphosphate => Adenosine diphosphate + Phosphorylcholine; catalysed by Putative choline kinase B3 (ckb-3)
9. Cytidine triphosphate + Phosphorylcholine => CDP-Choline + Pyrophosphate; catalysed by Putative choline-phosphate cytidylyltransferase (pcyt-1); EC 2.7.7.15
10. CDP-Choline + DG(14:0/16:1(9Z)/0:0) => Cytidine monophosphate + Hydrogen Ion + PC(14:0/16:1(9Z)); catalysed by Choline/EthanolaminePhosphoTransferase (cept-1)

## Proteins
PhosphatidylSerine SYnthase (pssy-1, Q09643); Phosphocholine CYtidylylTransferase (pcyt-2.1, X5LPX5); Putative choline-phosphate cytidylyltransferase (pcyt-1, P49583); Phosphatidylserine decarboxylase proenzyme, mitochondrial (psd-1, Q10949); Choline/EthanolaminePhosphoTransferase (cept-1, G5EC09); Putative choline kinase B3 (ckb-3, P46560)

## Metabolites
Adenosine diphosphate; Adenosine triphosphate; CDP-Choline; CDP-Ethanolamine; Carbon dioxide; Choline; Cytidine monophosphate; Cytidine triphosphate; DG(14:0/16:1(9Z)/0:0); Ethanolamine; Hydrogen Ion; L-Serine; O-Phosphoethanolamine; PC(14:0/16:1(9Z)); PE(14:0/16:1(9Z)); PS(14:0/16:1(9Z)); Phosphorylcholine; Pyrophosphate

## References
PMID 28978773, PMID 26121959, PMID 9851916, PMID 12758145